A KEGG organism pathway
Organism: Acetobacter pasteurianus IFO 3283-03 (Prokaryotes > Bacteria > Alphaproteobacteria > Acetobacter)
Derived from the reference map by orthology, which does not show that the pathway is active here.

## Reaction sequence 1
(1) UDP-glucose <=> UDP-alpha-D-galactose (R00291, EC 5.1.3.2). Catalysed by UDP-glucose 4-epimerase: APA03_08610.
(2) UDP-alpha-D-galactose <=> UDP-alpha-D-galactofuranose (R00505, EC 5.4.99.9). Catalysed by UDP-galactopyranose mutase: APA03_17590.

## Further reactions
* D-Glucose 1-phosphate <=> UDP-glucose. UTP + D-Glucose 1-phosphate <=> Diphosphate + UDP-glucose (R00289, EC 2.7.7.9). Catalysed by UTP--glucose-1-phosphate uridylyltransferase: APA03_11170.
* D-Glucose 1-phosphate <=> alpha-D-Glucose 6-phosphate (R00959, EC 5.4.2.2). Catalysed by phosphoglucomutase: APA03_15810.

This pathway is Galactose metabolism - Acetobacter pasteurianus IFO 3283-03.
KEGG pathway apf00052
Class: Metabolism > Carbohydrate metabolism

## Modules complete in this genome
* UDP-Galf biosynthesis, UDP-Glc => UDP-Galf (M01004)
